Carnitine shuttle (peroxisomal) in Homo sapiens
Subsystem of blankName (saracardoso/Metabolic_Models), a genome-scale metabolic model of Homo sapiens. It holds 8 reactions and 7 genes.

- L-carnitine [cytosol] + malonyl-carnitin [peroxisome] -> L-carnitine [peroxisome] + malonyl-carnitin [cytosol]. MAR03027, no gene assigned. PMID 14598172, 18406340, 6361812, 8132483, 1735445, 1988962, 2351134, 2355017, 7892212. Closed in the default model.
- L-carnitine [cytosol] + O-acetylcarnitine [peroxisome] <-> L-carnitine [peroxisome] + O-acetylcarnitine [cytosol]. MAR03029, encoded by CRAT. PMID 14598172, 1735445, 18406340, 1988962, 2351134, 2355017, 6361812, 7892212, 8132483.
- CoA + O-acetylcarnitine <-> acetyl-CoA + L-carnitine in the peroxisome. MAR03030 (EC 2.3.1.7), encoded by CRAT. PMID 2351134, 12562770, 14598172, 2351134, 6361812, 8132483.
- L-carnitine [cytosol] + O-propanoylcarnitine [peroxisome] <-> L-carnitine [peroxisome] + O-propanoylcarnitine [cytosol]. MAR03035, encoded by SLC25A20 or SLC25A29.
- CoA + O-propanoylcarnitine <-> L-carnitine + propanoyl-CoA in the peroxisome. MAR03037 (EC 2.3.1.137), encoded by CRAT. PMID 2351134, 12562770.
- CoA + malonyl-carnitin -> L-carnitine + malonyl-CoA in the peroxisome. MAR03028 (EC 2.3.1.21), encoded by CPT1A or CPT1C or CPT1B. PMID 1735445, 1988962, 2355017, 6361812, 7892212. Closed in the default model.
- L-carnitine [cytosol] + L-octanoylcarnitine [peroxisome] -> L-carnitine [peroxisome] + L-octanoylcarnitine [cytosol]. MAR03033, encoded by SLC25A20 or SLC25A29. PMID 14598172, 18406340, 6361812, 8132483, 1735445, 1988962, 2351134, 2355017, 7892212. Closed in the default model.
- CoA + L-octanoylcarnitine -> L-carnitine + octanoyl-CoA in the peroxisome. MAR03034 (EC 2.3.1.137), encoded by CROT. PMID 1735445, 1988962, 2355017, 6361812, 7892212. Closed in the default model.

Genes: CPT1A, CPT1C, CPT1B, CRAT, SLC25A20, SLC25A29, CROT